Fructose and mannose metabolism in Acinetobacter baumannii NIPH 60
Subsystem of AGORA2 Acinetobacter baumannii NIPH 60, a genome-scale metabolic model of Acinetobacter baumannii NIPH 60, version 2.01. It holds 3 reactions and 4 genes.

1. D-Fructose 1-Phosphate D-Glyceraldehyde-3-Phosphate-Lyase, EC 4.1.2.13
   D-Fructose 1-phosphate <-> Dihydroxyacetone phosphate + D-Glyceraldehyde  (cytosol)
   Genes: F961_RS14415
   Rhea 30854; KEGG R02568; MetaNetX MNXR99460

2. Phosphomannomutase, EC 5.4.2.8
   D-Mannose 1-phosphate <-> D-Mannose 6-phosphate  (cytosol)
   Genes: F961_RS17965 or F961_RS22585
   Rhea 11143; KEGG R01818; MetaNetX MNXR101729

3. Mannose-6-Phosphate Isomerase, EC 5.3.1.8
   D-Mannose 6-phosphate <-> D-Fructose 6-phosphate  (cytosol)
   Genes: F961_RS17580
   KEGG R01819; MetaNetX MNXR101382